Vancomycin resistance - Corynebacterium pseudotuberculosis 42/02-A
KEGG pathway cos01502
Organism: Corynebacterium pseudotuberculosis 42/02-A (Prokaryotes > Bacteria > Actinomycetota > Corynebacterium)
The steps and any description are KEGG's general ones. This genome's genes are matched to them by orthology.
Class: Human Diseases > Drug resistance: antimicrobial

Genes:
  ddl (Cp4202_0904): D-alanyl-alanine synthetase A [K01921; EC 6.3.2.4]
  alr (Cp4202_0407): Alanine racemase [K01775; EC 5.1.1.1]
  murF (Cp4202_1385): UDP-N-acetylmuramoylalanyl-D-glutamyl-2,6-diamino pimelate--D-alanyl-D-alanyl ligase [K01929; EC 6.3.2.10]
  mraY (Cp4202_1384): Phospho-N-acetylmuramoyl-pentapeptide-transferase [K01000; EC 2.7.8.13]
  murG (Cp4202_1381): N-acetyl glucosaminyl transferase [K02563; EC 2.4.1.227]
